Recon4_OVCA (SysBioChalmers/EnzymeConstrained_humanModels): Chondroitin / heparan sulfate biosynthesis
Organism: Homo sapiens
43 reactions and 39 genes.

- [protein]-L-serine + UDP-xylose => UDP + Xyl-L-Ser-[protein] in the endoplasmic reticulum. HMR_7200 (EC 2.4.2.26), encoded by XYLT2 or XYLT1.
- UDP-galactose + Xyl-L-Ser-[protein] => Gal-Xyl-L-Ser-[protein] + UDP in the Golgi apparatus. HMR_7202 (EC 2.4.1.133), encoded by B4GALT7.
- Gal-Xyl-L-Ser-[protein] + UDP-galactose => Gal2-Xyl-L-Ser-[protein] + UDP in the Golgi apparatus. HMR_7203 (EC 2.4.1.134), encoded by B3GALT6.
- Gal2-Xyl-L-Ser-[protein] + UDP-glucuronate => 3-beta-D-glucuronosyl-3-beta-D-galactosyl-4-beta-D-galactosyl-O-beta-D-xylosylprotein + UDP in the Golgi apparatus. HMR_7205 (EC 2.4.1.135), encoded by B3GAT1 or B3GAT2 or B3GAT3.
- 3-beta-D-glucuronosyl-3-beta-D-galactosyl-4-beta-D-galactosyl-O-beta-D-xylosylprotein + UDP-N-acetyl-D-galactosamine => chondroitin sulfate precursor (GalNAc-GlcA-(Gal)2-Xyl-L-Ser (protein)) + UDP in the Golgi apparatus. HMR_7206 (EC 2.4.1.174), encoded by CSGALNACT1 or CSGALNACT2.
- chondroitin sulfate precursor (GalNAc-GlcA-(Gal)2-Xyl-L-Ser (protein)) + 2 PAPS => chondroitin sulfate A (GalNAc4S-GlcA), B (IdoA2S-GalNAc4S), and E (GalNAc4,6diS-GlcA), precursor 1 + 2 PAP in the Golgi apparatus. HMR_7491 (EC 2.8.2.5, 2.8.2.35), encoded by CHST12 or CHST14 or CHST11 or CHST13.
- chondroitin sulfate A (GalNAc4S-GlcA), B (IdoA2S-GalNAc4S), and E (GalNAc4,6diS-GlcA), precursor 1 + 2 PAPS => chondroitin sulfate E (GalNAc4,6diS-GlcA), precursor 2 + 2 PAP in the Golgi apparatus. HMR_7492 (EC 2.8.2.17), encoded by CHST7.
- chondroitin sulfate E (GalNAc4,6diS-GlcA), precursor 2 + UDP-glucuronate => chondroitin sulfate E (GalNAc4,6diS-GlcA), precursor 3 + UDP in the Golgi apparatus. HMR_7493 (EC 2.4.1.175, 2.4.1.226), encoded by CHPF2 or CHPF or CHSY1 or CHSY3.
- chondroitin sulfate E (GalNAc4,6diS-GlcA), precursor 3 + UDP-N-acetylglucosamine => chondroitin sulfate E (GalNAc4,6diS-GlcA), precursor 4 + UDP in the Golgi apparatus. HMR_7494 (EC 2.4.1.226), encoded by CHPF or CHSY1 or CSGALNACT1 or CSGALNACT2 or CHSY3.
- chondroitin sulfate E (GalNAc4,6diS-GlcA), precursor 4 + PAPS => chondroitin sulfate E (GalNAc4,6diS-GlcA), precursor 5a + PAP in the Golgi apparatus. HMR_7551, encoded by CHST12 or CHST14 or CHST11 or CHST13.
- chondroitin sulfate E (GalNAc4,6diS-GlcA), precursor 5a + PAPS => chondroitin sulfate E (GalNAc4,6diS-GlcA) proteoglycan + PAP in the Golgi apparatus. HMR_7553 (EC 2.8.2.17), encoded by CHST7.
- chondroitin sulfate E (GalNAc4,6diS-GlcA), precursor 4 + PAPS => chondroitin sulfate E (GalNAc4,6diS-GlcA), precursor 5b + PAP in the Golgi apparatus. HMR_7552 (EC 2.8.2.17, 2.8.2.33), encoded by CHST3 or CHST7 or CHST15.
- chondroitin sulfate A (GalNAc4S-GlcA), B (IdoA2S-GalNAc4S), and E (GalNAc4,6diS-GlcA), precursor 1 + UDP-glucuronate => chondroitin sulfate A (GalNAc4S-GlcA) and B (IdoA2S-GalNAc4S), precursor 2 + UDP in the Golgi apparatus. HMR_7495 (EC 2.4.1.175, 2.4.1.226), encoded by CHPF2 or CHPF or CHSY1 or CHSY3.
- chondroitin sulfate A (GalNAc4S-GlcA) and B (IdoA2S-GalNAc4S), precursor 2 + UDP-N-acetylglucosamine => chondroitin sulfate A (GalNAc4S-GlcA) and B (IdoA2S-GalNAc4S), precursor 3 + UDP in the Golgi apparatus. HMR_7496 (EC 2.4.1.226), encoded by CHPF or CHSY1 or CSGALNACT1 or CSGALNACT2 or CHSY3.
- chondroitin sulfate A (GalNAc4S-GlcA) and B (IdoA2S-GalNAc4S), precursor 3 => chondroitin sulfate B (IdoA2S-GalNAc4S), precursor 4 in the Golgi apparatus. HMR_7497, no gene assigned.
- chondroitin sulfate B (IdoA2S-GalNAc4S), precursor 4 + PAPS => chondroitin sulfate B (IdoA2S-GalNAc4s), precursor 5 + PAP in the Golgi apparatus. HMR_7509 (EC 2.8.2.5, 2.8.2.35), encoded by CHST12 or CHST14 or CHST11 or CHST13.
- chondroitin sulfate B (IdoA2S-GalNAc4s), precursor 5 + PAPS => chondroitin sulfate B - dermatan sulfate (IdoA2S-GalNAc4S) proteoglycan + PAP in the Golgi apparatus. HMR_7510 (EC 5.1.3.19, 2.8.2.-), encoded by DSE or UST.
- chondroitin sulfate A (GalNAc4S-GlcA) and B (IdoA2S-GalNAc4S), precursor 3 + PAPS => chondroitin sulfate A (GalNAc4S-GlcA) proteoglycan + PAP in the Golgi apparatus. HMR_7498, encoded by CHST12 or CHST14 or CHST11 or CHST13.
- chondroitin sulfate precursor (GalNAc-GlcA-(Gal)2-Xyl-L-Ser (protein)) + 2 PAPS => chondroitin sulfate C (GalNAc6S-GlcA) and D (GlcNAc6S-GlcA2S), precursor 1 + 2 PAP in the Golgi apparatus. HMR_7519 (EC 2.8.2.17, 2.8.2.33), encoded by CHST3 or CHST7 or CHST15.
- chondroitin sulfate C (GalNAc6S-GlcA) and D (GlcNAc6S-GlcA2S), precursor 1 + UDP-glucuronate => chondroitin sulfate C (GalNAc6S-GlcA), precursor 2 + UDP in the Golgi apparatus. HMR_7520 (EC 2.4.1.175, 2.4.1.226), encoded by CHPF2 or CHPF or CHSY1 or CHSY3.
- chondroitin sulfate C (GalNAc6S-GlcA), precursor 2 + UDP-N-acetylglucosamine => chondroitin sulfate C (GalNAc6S-GlcA), precursor 3 + UDP in the Golgi apparatus. HMR_7521 (EC 2.4.1.226), encoded by CHPF or CHSY1 or CSGALNACT1 or CSGALNACT2 or CHSY3.
- chondroitin sulfate C (GalNAc6S-GlcA), precursor 3 + PAPS => chondroitin sulfate C (GalNAc6S-GlcA) proteoglycan + PAP in the Golgi apparatus. HMR_7522 (EC 2.8.2.17, 2.8.2.33), encoded by CHST3 or CHST7 or CHST15.
- chondroitin sulfate C (GalNAc6S-GlcA) and D (GlcNAc6S-GlcA2S), precursor 1 + PAPS => chondroitin sulfate D (GlcNAc6S-GlcA2S) precursor 2 + PAP in the Golgi apparatus. HMR_7534 (EC 2.8.2.-), encoded by UST.
- chondroitin sulfate D (GlcNAc6S-GlcA2S) precursor 2 + UDP-glucuronate => chondroitin sulfate D (GlcNAc6S-GlcA2S), precursor 3 + UDP in the Golgi apparatus. HMR_7535 (EC 2.4.1.175, 2.4.1.226), encoded by CHPF2 or CHPF or CHSY1 or CHSY3.
- chondroitin sulfate D (GlcNAc6S-GlcA2S), precursor 3 + UDP-N-acetylglucosamine => chondroitin sulfate D (GlcNAc6S-GlcA2S), precursor 4 + UDP in the Golgi apparatus. HMR_7536 (EC 2.4.1.226), encoded by CHPF or CHSY1 or CSGALNACT1 or CSGALNACT2 or CHSY3.
- chondroitin sulfate D (GlcNAc6S-GlcA2S), precursor 4 + PAPS => chondroitin sulfate D (GlcNAc6S-GlcA2S), precursor 5 + PAP in the Golgi apparatus. HMR_7537 (EC 2.8.2.17, 2.8.2.33), encoded by CHST3 or CHST7 or CHST15.
- chondroitin sulfate D (GlcNAc6S-GlcA2S), precursor 5 + PAPS => chondroitin sulfate D (GlcNAc6S-GlcA2S) proteoglycan + PAP in the Golgi apparatus. HMR_7538 (EC 2.8.2.-), encoded by UST.
- 3-beta-D-glucuronosyl-3-beta-D-galactosyl-4-beta-D-galactosyl-O-beta-D-xylosylprotein + UDP-N-acetylglucosamine => heparan sulfate, precursor 1 + UDP in the Golgi apparatus. HMR_7207 (EC 2.4.1.223), encoded by EXTL3 or EXTL2.
- heparan sulfate, precursor 1 + UDP-glucuronate => heparan sulfate, precursor 2 + UDP in the Golgi apparatus. HMR_7208 (EC 2.4.1.224, 2.4.1.225), encoded by EXT2 or EXT1.
- heparan sulfate, precursor 2 + UDP-N-acetylglucosamine => heparan sulfate, precursor 3 + UDP in the Golgi apparatus. HMR_7209 (EC 2.4.1.223, 2.4.1.224, 2.4.1.225), encoded by EXTL3 or EXT2 or EXTL1 or EXT1.
- heparan sulfate, precursor 3 + UDP-glucuronate => heparan sulfate, precursor 4 + UDP in the Golgi apparatus. HMR_7210 (EC 2.4.1.224, 2.4.1.225), encoded by EXT2 or EXT1.
- heparan sulfate, precursor 4 + UDP-N-acetylglucosamine => heparan sulfate, precursor 5 + UDP in the Golgi apparatus. HMR_7211 (EC 2.4.1.223, 2.4.1.224, 2.4.1.225), encoded by EXTL3 or EXT2 or EXTL1 or EXT1.
- heparan sulfate, precursor 5 + UDP-glucuronate => heparan sulfate, precursor 6 + UDP in the Golgi apparatus. HMR_7212 (EC 2.4.1.224, 2.4.1.225), encoded by EXT2 or EXT1.
- heparan sulfate, precursor 6 + UDP-N-acetylglucosamine => heparan sulfate, precursor 7 + UDP in the Golgi apparatus. HMR_7213 (EC 2.4.1.223, 2.4.1.224, 2.4.1.225), encoded by EXTL3 or EXT2 or EXTL1 or EXT1.
- heparan sulfate, precursor 7 + UDP-glucuronate => heparan sulfate, precursor 8 + UDP in the Golgi apparatus. HMR_7214 (EC 2.4.1.224, 2.4.1.225), encoded by EXT2 or EXT1.
- heparan sulfate, precursor 8 + UDP-N-acetylglucosamine => heparan sulfate, precursor 9 + UDP in the Golgi apparatus. HMR_7215 (EC 2.4.1.223, 2.4.1.224, 2.4.1.225), encoded by EXTL3 or EXT2 or EXTL1 or EXT1.
- 4 H2O + heparan sulfate, precursor 9 + 4 PAPS => 4 acetate + heparan sulfate, precursor 10 + 4 PAP in the Golgi apparatus. HMR_7216 (EC 2.8.2.8), encoded by NDST1 or NDST3 or NDST2.
- heparan sulfate, precursor 10 => heparan sulfate, precursor 11 in the Golgi apparatus. HMR_7217 (EC 5.1.3.17), encoded by GLCE.
- heparan sulfate, precursor 11 + 2 PAPS => heparan sulfate, precursor 12 + 2 PAP in the Golgi apparatus. HMR_7218 (EC 2.8.2.-), encoded by HS2ST1.
- heparan sulfate, precursor 12 + 3 PAPS => heparan sulfate, precursor 13 + 3 PAP in the Golgi apparatus. HMR_7219 (EC 2.8.2.-), encoded by HS6ST1 or HS6ST2.
- heparan sulfate, precursor 13 + PAPS => heparan sulfate, precursor 14 + PAP in the Golgi apparatus. HMR_7220 (EC 2.8.2.23), encoded by HS3ST1.
- heparan sulfate, precursor 14 + PAPS => heparan sulfate, precursor 15 + PAP in the Golgi apparatus. HMR_7221 (EC 2.8.2.23, 2.8.2.29), encoded by HS3ST2.
- heparan sulfate, precursor 15 + PAPS => heparan sulfate proteoglycan + PAP in the Golgi apparatus. HMR_7222 (EC 2.8.2.23, 2.8.2.30), encoded by HS3ST1 or HS3ST3B1 or HS3ST3A1 or HS3ST6.